One subsystem of Enterobacter-Hormaechei (paromita98/RECONSTRUCTION-OF-GENOME-SCALE-METABOLIC-MODEL), a genome-scale metabolic model of Enterobacter hormaechei: 5 reactions and 3 genes.

reaction | equation | compartment | EC | gene rule | PMID
propanoyl-CoA:formate C-propanoyltransferase | CoA + 2-Oxobutyrate → Formate + Propionyl-CoA | cytosol | 2.3.1.54 | NZ_CP035385_1_1550670_1548415 or NZ_CP035385_1_4177105_4174814 | -
Acetyl-CoA:formate C-acetyltransferase | Pyruvate + CoA → Formate + Acetyl-CoA | cytosol | 2.3.1.54 | NZ_CP035385_1_1550670_1548415 or NZ_CP035385_1_4177105_4174814 | -
pyruvate ferredoxin oxidoreductase | H+ + CO2 + Acetyl-CoA + 2 Reducedferredoxin ⇌ Pyruvate + CoA + 2 Oxidizedferredoxin | cytosol | 1.2.7.1 | NZ_CP035385_1_2494561_2498061 | -
PDH2 | 2 H+ + Pyruvate + CoA + FMN → CO2 + Acetyl-CoA + FMNH2 | cytosol | 1.2.7.1, 1.2.7.2 | - | -
2-oxobutanoate:ferredoxin 2-oxidoreductase (CoA-propionylating) | CoA + 2-Oxobutyrate + 2 Oxidizedferredoxin → H+ + CO2 + Propionyl-CoA + 2 Reducedferredoxin | cytosol | 1.2.7.1, 1.2.7.2 | - | -

Subsystem: reductive monocarboxylic acid cycle